# Carbon metabolism - Candidatus Reidiella endopervernicosa
KEGG pathway rev01200
Organism: Candidatus Reidiella endopervernicosa (Prokaryotes > Bacteria > other Gammaproteobacteria > Reidiella)
Derived from the reference map by orthology, which does not show that the pathway is active here.
Class: Pathway map

Glycolysis (Embden-Meyerhof pathway), glucose => pyruvate (module M00001, complete in this genome):
1. alpha-D-Glucose => alpha-D-Glucose 6-phosphate. ATP + alpha-D-Glucose <=> ADP + alpha-D-Glucose 6-phosphate (R01786, EC 2.7.1.2). Catalysed by glucokinase: HUE57_06225.
2. alpha-D-Glucose 6-phosphate <=> D-Fructose 6-phosphate (R13199, EC 5.3.1.9). Catalysed by glucose-6-phosphate isomerase: pgi (HUE57_08040).
3. D-Fructose 6-phosphate => D-Fructose 1,6-bisphosphate. ATP + D-Fructose 6-phosphate <=> ADP + D-Fructose 1,6-bisphosphate (R00756, EC 2.7.1.11). Catalysed by ATP-dependent phosphofructokinase / diphosphate-dependent phosphofructokinase: HUE57_17995.
4. D-Fructose 1,6-bisphosphate <=> Glycerone phosphate + D-Glyceraldehyde 3-phosphate (R01068, EC 4.1.2.13). Catalysed by fructose-bisphosphate aldolase, class II: HUE57_00160, HUE57_04370.
5. Glycerone phosphate <=> D-Glyceraldehyde 3-phosphate. D-Glyceraldehyde 3-phosphate <=> Glycerone phosphate (R01015, EC 5.3.1.1). Catalysed by triosephosphate isomerase (TIM): HUE57_09465.
6. D-Glyceraldehyde 3-phosphate <=> 3-Phospho-D-glyceroyl phosphate. D-Glyceraldehyde 3-phosphate + Orthophosphate + NAD+ <=> 3-Phospho-D-glyceroyl phosphate + NADH + H+ (R01061, EC 1.2.1.12). Catalysed by glyceraldehyde 3-phosphate dehydrogenase (phosphorylating): gap (HUE57_00175).
7. 3-Phospho-D-glyceroyl phosphate <=> 3-Phospho-D-glycerate. ATP + 3-Phospho-D-glycerate <=> ADP + 3-Phospho-D-glyceroyl phosphate (R01512, EC 2.7.2.3). Catalysed by phosphoglycerate kinase: HUE57_00170.
8. 3-Phospho-D-glycerate <=> 2-Phospho-D-glycerate. 2-Phospho-D-glycerate <=> 3-Phospho-D-glycerate (R01518, EC 5.4.2.12). Catalysed by 2,3-bisphosphoglycerate-independent phosphoglycerate mutase: HUE57_03380.
9. 2-Phospho-D-glycerate <=> Phosphoenolpyruvate. 2-Phospho-D-glycerate <=> Phosphoenolpyruvate + H2O (R00658, EC 4.2.1.11). Catalysed by enolase 1/2/3: eno (HUE57_12880).
10. Phosphoenolpyruvate => Pyruvate. ATP + Pyruvate <=> ADP + Phosphoenolpyruvate (R00200, EC 2.7.1.40). Catalysed by pyruvate kinase: pyk (HUE57_00165), pyk (HUE57_01555).

Citrate cycle (TCA cycle, Krebs cycle) (module M00009, complete in this genome):
1. Acetyl-CoA + Oxaloacetate <=> Citrate. Citrate + CoA <=> Acetyl-CoA + H2O + Oxaloacetate (R00351, EC 2.3.3.5). Catalysed by 2-methylcitrate synthase: HUE57_06925.
2. Citrate => Isocitrate. Citrate <=> cis-Aconitate + H2O (R01325, EC 4.2.1.3). Catalysed by aconitate hydratase 2 / 2-methylisocitrate dehydratase: acnB (HUE57_10775). Then: Isocitrate <=> cis-Aconitate + H2O (R01900, EC 4.2.1.3). Catalysed by aconitate hydratase 2 / 2-methylisocitrate dehydratase: acnB. Alternatively: Citrate <=> Isocitrate (R01324, EC 4.2.1.3). Catalysed by aconitate hydratase 2 / 2-methylisocitrate dehydratase: acnB.
3. Isocitrate => 2-Oxoglutarate. Isocitrate + NADP+ <=> Oxalosuccinate + NADPH + H+ (R01899, EC 1.1.1.42). Catalysed by isocitrate dehydrogenase: icd (HUE57_12770). Then: Oxalosuccinate <=> 2-Oxoglutarate + CO2 (R00268, EC 1.1.1.42). Catalysed by isocitrate dehydrogenase: icd. Alternatively: Isocitrate + NADP+ <=> 2-Oxoglutarate + CO2 + NADPH + H+ (R00267, EC 1.1.1.42). Catalysed by isocitrate dehydrogenase: icd.
4. 2-Oxoglutarate + Enzyme N6-(lipoyl)lysine => [Dihydrolipoyllysine-residue succinyltransferase] S-succinyldihydrolipoyllysine. 2-Oxoglutarate + Thiamin diphosphate <=> 3-Carboxy-1-hydroxypropyl-ThPP + CO2 (R00621, EC 1.2.4.2). Catalysed by 2-oxoglutarate dehydrogenase E1 component: HUE57_08135. Then: 3-Carboxy-1-hydroxypropyl-ThPP + Enzyme N6-(lipoyl)lysine <=> [Dihydrolipoyllysine-residue succinyltransferase] S-succinyldihydrolipoyllysine + Thiamin diphosphate (R03316, EC 1.2.4.2). Catalysed by 2-oxoglutarate dehydrogenase E1 component: HUE57_08135. Alternatively: 2-Oxoglutarate + Enzyme N6-(lipoyl)lysine <=> [Dihydrolipoyllysine-residue succinyltransferase] S-succinyldihydrolipoyllysine + CO2 (R01700, EC 1.2.4.2). Catalysed by 2-oxoglutarate dehydrogenase E1 component: HUE57_08135.
5. [Dihydrolipoyllysine-residue succinyltransferase] S-succinyldihydrolipoyllysine => Succinyl-CoA + Enzyme N6-(dihydrolipoyl)lysine. Succinyl-CoA + Enzyme N6-(dihydrolipoyl)lysine <=> CoA + [Dihydrolipoyllysine-residue succinyltransferase] S-succinyldihydrolipoyllysine (R02570, EC 2.3.1.61). Catalysed by 2-oxoglutarate dehydrogenase E2 component (dihydrolipoamide succinyltransferase): odhB (HUE57_08140).
6. Enzyme N6-(dihydrolipoyl)lysine => Enzyme N6-(lipoyl)lysine. Enzyme N6-(dihydrolipoyl)lysine + NAD+ <=> Enzyme N6-(lipoyl)lysine + NADH + H+ (R07618, EC 1.8.1.4). Catalysed by dihydrolipoyl dehydrogenase: lpdA (HUE57_08145), HUE57_15950.
* Alternative to steps 4-5: 2-Oxoglutarate <=> Succinyl-CoA. 2 Reduced ferredoxin + Succinyl-CoA + CO2 + 2 H+ <=> 2 Oxidized ferredoxin + 2-Oxoglutarate + CoA (R01197, EC 1.2.7.11, 1.2.7.3). Catalysed by 2-oxoglutarate/2-oxoacid ferredoxin oxidoreductase subunit beta: HUE57_12105.
7. Succinyl-CoA <=> Succinate. ATP + Succinate + CoA <=> ADP + Orthophosphate + Succinyl-CoA (R00405, EC 6.2.1.5). Catalysed by succinyl-CoA synthetase alpha subunit: sucD (HUE57_12080); succinyl-CoA synthetase beta subunit: sucC (HUE57_12085).
8. Succinate <=> Fumarate. Quinone + Succinate <=> Hydroquinone + Fumarate (R02164, EC 1.3.5.1). Catalysed by succinate dehydrogenase flavoprotein subunit: sdhA (HUE57_12705); succinate dehydrogenase iron-sulfur subunit: HUE57_12700; succinate dehydrogenase cytochrome b subunit: sdhC (HUE57_12715); succinate dehydrogenase membrane anchor subunit: sdhD (HUE57_12710).
9. Fumarate <=> (S)-Malate. (S)-Malate <=> Fumarate + H2O (R01082, EC 4.2.1.2). Catalysed by fumarate hydratase, class I: HUE57_15660.
10. (S)-Malate => Oxaloacetate. (S)-Malate + NAD+ <=> Oxaloacetate + NADH + H+ (R00342, EC 1.1.1.37). Catalysed by malate dehydrogenase: HUE57_12040, HUE57_12045. Alternatively: (S)-Malate + Quinone <=> Oxaloacetate + Hydroquinone (R00361, EC 1.1.5.4). Catalysed by malate dehydrogenase (quinone): HUE57_00010.

Glycine cleavage system (module M00621, complete in this genome):
1. Glycine + Lipoylprotein <=> [Protein]-S8-aminomethyldihydrolipoyllysine + CO2 (R03425, EC 1.4.4.2). Catalysed by glycine cleavage system P protein (glycine dehydrogenase) subunit 1: gcvPA (HUE57_06040); glycine cleavage system P protein (glycine dehydrogenase) subunit 2: gcvPB (HUE57_06045).
2. [Protein]-S8-aminomethyldihydrolipoyllysine + Tetrahydrofolate <=> Dihydrolipoylprotein + 5,10-Methylenetetrahydrofolate + Ammonia (R04125, EC 2.1.2.10). Catalysed by glycine cleavage system T protein (aminomethyltransferase): gcvT (HUE57_06030).
3. Dihydrolipoylprotein => Lipoylprotein. Dihydrolipoylprotein + NAD+ <=> Lipoylprotein + NADH + H+ (R03815, EC 1.8.1.4). Catalysed by dihydrolipoyl dehydrogenase: lpdA, HUE57_15950.
4. From the substrate of step 2: Glycine + Tetrahydrofolate => Ammonia + 5,10-Methylenetetrahydrofolate. Glycine + Tetrahydrofolate + NAD+ <=> 5,10-Methylenetetrahydrofolate + Ammonia + CO2 + NADH + H+ (R01221, EC 1.4.1.27). Catalysed by glycine cleavage system P protein (glycine dehydrogenase) subunit 1: gcvPA; glycine cleavage system P protein (glycine dehydrogenase) subunit 2: gcvPB; dihydrolipoyl dehydrogenase: lpdA, HUE57_15950; glycine cleavage system T protein (aminomethyltransferase): gcvT; glycine cleavage system H protein: gcvH (HUE57_06035).

Serine biosynthesis, glycerate-3P => serine (module M00020, complete in this genome):
1. 3-Phospho-D-glycerate => 3-Phosphonooxypyruvate. 3-Phospho-D-glycerate + NAD+ <=> 3-Phosphonooxypyruvate + NADH + H+ (R01513, EC 1.1.1.95). Catalysed by D-3-phosphoglycerate dehydrogenase / 2-oxoglutarate reductase: HUE57_10440.
2. 3-Phosphonooxypyruvate => O-Phospho-L-serine. O-Phospho-L-serine + 2-Oxoglutarate <=> 3-Phosphonooxypyruvate + L-Glutamate (R04173, EC 2.6.1.52). Catalysed by phosphoserine aminotransferase: serC (HUE57_10435).
3. O-Phospho-L-serine => L-Serine. O-Phospho-L-serine + H2O <=> L-Serine + Orthophosphate (R00582, EC 3.1.3.3). Catalysed by phosphoserine phosphatase: serB (HUE57_07340).

Pyruvate oxidation, pyruvate => acetyl-CoA (module M00307, complete in this genome):
1. Pyruvate + Thiamin diphosphate => 2-(alpha-Hydroxyethyl)thiamine diphosphate. Pyruvate + Thiamin diphosphate <=> 2-(alpha-Hydroxyethyl)thiamine diphosphate + CO2 (R00014, EC 1.2.4.1). Catalysed by pyruvate dehydrogenase E1 component subunit alpha: pdhA (HUE57_15960); pyruvate dehydrogenase E1 component subunit beta: HUE57_15955.
2. 2-(alpha-Hydroxyethyl)thiamine diphosphate + Enzyme N6-(lipoyl)lysine <=> [Dihydrolipoyllysine-residue acetyltransferase] S-acetyldihydrolipoyllysine + Thiamin diphosphate (R03270, EC 1.2.4.1). Catalysed by pyruvate dehydrogenase E1 component subunit alpha: pdhA; pyruvate dehydrogenase E1 component subunit beta: HUE57_15955.
3. [Dihydrolipoyllysine-residue acetyltransferase] S-acetyldihydrolipoyllysine => Acetyl-CoA + Enzyme N6-(dihydrolipoyl)lysine. Reaction R02569. No gene is listed for this step.
* Alternative to steps 1-3: Pyruvate => Acetyl-CoA. Pyruvate + CoA + NAD+ <=> Acetyl-CoA + CO2 + NADH + H+ (R00209, EC 1.2.1.104). Catalysed by pyruvate dehydrogenase E1 component subunit alpha: pdhA; pyruvate dehydrogenase E1 component subunit beta: HUE57_15955; dihydrolipoyl dehydrogenase: lpdA, HUE57_15950. Alternatively: 2 Reduced ferredoxin + Acetyl-CoA + CO2 + 2 H+ <=> 2 Oxidized ferredoxin + Pyruvate + CoA (R01196, EC 1.2.7.1, 1.2.7.11). Catalysed by 2-oxoglutarate/2-oxoacid ferredoxin oxidoreductase subunit beta: HUE57_12105; pyruvate-ferredoxin/flavodoxin oxidoreductase: HUE57_12090, nifJ (HUE57_13140), nifJ (HUE57_15925). Alternatively: Pyruvate + CoA + Oxidized flavodoxin <=> Acetyl-CoA + CO2 + Reduced flavodoxin (R10866, EC 1.2.8.1). Catalysed by pyruvate-ferredoxin/flavodoxin oxidoreductase: HUE57_12090, nifJ.
4. Enzyme N6-(dihydrolipoyl)lysine => Enzyme N6-(lipoyl)lysine. Reaction R07618 (lpdA, HUE57_15950), as in step 6 of module M00009.

Reductive pentose phosphate cycle (Calvin cycle) (module M00165, partly present):
1. CO2 + D-Ribulose 1,5-bisphosphate => 3-Phospho-D-glycerate. D-Ribulose 1,5-bisphosphate + CO2 + H2O <=> 2 3-Phospho-D-glycerate (R00024, EC 4.1.1.39). Catalysed by ribulose-bisphosphate carboxylase large chain: HUE57_00090, HUE57_04330; ribulose-bisphosphate carboxylase small chain: HUE57_04335.
2. 3-Phospho-D-glycerate <=> 3-Phospho-D-glyceroyl phosphate. Reaction R01512 (HUE57_00170), as in step 7 of module M00001.
3. 3-Phospho-D-glyceroyl phosphate <=> D-Glyceraldehyde 3-phosphate. Reaction R01061 (gap), as in step 6 of module M00001.
4. D-Glyceraldehyde 3-phosphate <=> Glycerone phosphate. Reaction R01015 (HUE57_09465), as in step 5 of module M00001.
5. D-Glyceraldehyde 3-phosphate + Glycerone phosphate <=> D-Fructose 1,6-bisphosphate. Reaction R01068 (HUE57_00160, HUE57_04370), as in step 4 of module M00001.
6. D-Fructose 1,6-bisphosphate => D-Fructose 6-phosphate. Reaction R00762. No gene is listed for this step.
7. D-Fructose 6-phosphate + D-Glyceraldehyde 3-phosphate <=> D-Erythrose 4-phosphate + D-Xylulose 5-phosphate (R01067, EC 2.2.1.1). Catalysed by transketolase: tkt (HUE57_00180).
8. D-Erythrose 4-phosphate + Glycerone phosphate => Sedoheptulose 1,7-bisphosphate. Sedoheptulose 1,7-bisphosphate <=> Glycerone phosphate + D-Erythrose 4-phosphate (R01829, EC 4.1.2.13). Catalysed by fructose-bisphosphate aldolase, class II: HUE57_00160, HUE57_04370.
9. From the product of step 7: D-Erythrose 4-phosphate + D-Fructose 6-phosphate <=> Sedoheptulose 7-phosphate + D-Glyceraldehyde 3-phosphate. Reaction R08575. No gene is listed for this step.
10. From the product of step 8: Sedoheptulose 1,7-bisphosphate => Sedoheptulose 7-phosphate. Reaction R01845. No gene is listed for this step.
11. Sedoheptulose 7-phosphate + D-Glyceraldehyde 3-phosphate <=> D-Ribose 5-phosphate + D-Xylulose 5-phosphate (R01641, EC 2.2.1.1). Catalysed by transketolase: tkt.
12. D-Ribose 5-phosphate <=> D-Ribulose 5-phosphate (R01056, EC 5.3.1.6). Catalysed by ribose 5-phosphate isomerase A: rpiA (HUE57_05975).
13. From the product of step 11: D-Xylulose 5-phosphate <=> D-Ribulose 5-phosphate. D-Ribulose 5-phosphate <=> D-Xylulose 5-phosphate (R01529, EC 5.1.3.1). Catalysed by ribulose-phosphate 3-epimerase: rpe (HUE57_18475).
14. D-Ribulose 5-phosphate => D-Ribulose 1,5-bisphosphate. ATP + D-Ribulose 5-phosphate <=> ADP + D-Ribulose 1,5-bisphosphate (R01523, EC 2.7.1.19). Catalysed by phosphoribulokinase: HUE57_05900.

Reductive citrate cycle (Arnon-Buchanan cycle) (module M00173, partly present):
1. Acetyl-CoA <=> Pyruvate. Reaction R01196 (HUE57_12105, HUE57_12090, nifJ), as in the alternative to steps 1-3 of module M00307. Alternatively: Reaction R10866 (HUE57_12090, nifJ), as in the alternative to steps 1-3 of module M00307.
2. Pyruvate => Phosphoenolpyruvate. Reaction R00199 or R00206. No gene is listed for this step.
3. Phosphoenolpyruvate => Oxaloacetate. Orthophosphate + Oxaloacetate <=> H2O + Phosphoenolpyruvate + CO2 (R00345, EC 4.1.1.31). Catalysed by phosphoenolpyruvate carboxylase: ppc (HUE57_08020).
* Alternative to steps 2-3: Pyruvate => Oxaloacetate. ATP + Pyruvate + HCO3- <=> ADP + Orthophosphate + Oxaloacetate (R00344, EC 6.4.1.1). Catalysed by pyruvate carboxylase subunit A: HUE57_11870; pyruvate carboxylase subunit B: oadA (HUE57_11865).
4. Oxaloacetate <=> (S)-Malate. Reaction R00342 (HUE57_12040, HUE57_12045), as in step 10 of module M00009.
5. (S)-Malate <=> Fumarate. Reaction R01082 (HUE57_15660), as in step 9 of module M00009.
6. Fumarate <=> Succinate. Reaction R02164 (sdhA, HUE57_12700, sdhC, sdhD), as in step 8 of module M00009.
7. Succinate <=> Succinyl-CoA. Reaction R00405 (sucD, sucC), as in step 7 of module M00009.
8. Succinyl-CoA <=> 2-Oxoglutarate. Reaction R01197 (HUE57_12105), as in the alternative to steps 4-5 of module M00009.
9. 2-Oxoglutarate <=> Isocitrate. Reaction R00267 (icd), as in step 3 of module M00009.
10. Isocitrate => cis-Aconitate. Reaction R01900 (acnB), as in step 2 of module M00009.
11. cis-Aconitate => Citrate. Reaction R01325 (acnB), as in step 2 of module M00009.
12. Citrate => (3S)-Citryl-CoA. Reaction R01322. No gene is listed for this step.
13. (3S)-Citryl-CoA => Oxaloacetate + Acetyl-CoA. Reaction R00354. No gene is listed for this step.

Pentose phosphate pathway (Pentose phosphate cycle) (module M00004, partly present):
1. beta-D-Glucose 6-phosphate => D-Glucono-1,5-lactone 6-phosphate. Reaction R02736 or R10907. No gene is listed for this step.
2. D-Glucono-1,5-lactone 6-phosphate => 6-Phospho-D-gluconate. D-Glucono-1,5-lactone 6-phosphate + H2O <=> 6-Phospho-D-gluconate (R02035, EC 3.1.1.31). Catalysed by 6-phosphogluconolactonase: pgl (HUE57_06230).
3. 6-Phospho-D-gluconate => D-Ribulose 5-phosphate. 6-Phospho-D-gluconate + NADP+ <=> D-Ribulose 5-phosphate + CO2 + NADPH + H+ (R01528, EC 1.1.1.44). Catalysed by 6-phosphogluconate dehydrogenase: gnd (HUE57_08030). Alternatively: 6-Phospho-D-gluconate + NAD+ <=> D-Ribulose 5-phosphate + CO2 + NADH + H+ (R10221, EC 1.1.1.343). Catalysed by 6-phosphogluconate dehydrogenase: gnd.
4. D-Ribulose 5-phosphate <=> D-Xylulose 5-phosphate. Reaction R01529 (rpe), as in step 13 of module M00165.
5. From the product of step 3: D-Ribulose 5-phosphate <=> D-Ribose 5-phosphate. Reaction R01056 (rpiA), as in step 12 of module M00165.
6. D-Ribose 5-phosphate + D-Xylulose 5-phosphate <=> Sedoheptulose 7-phosphate + D-Glyceraldehyde 3-phosphate. Reaction R01641 (tkt), as in step 11 of module M00165.
7. Sedoheptulose 7-phosphate + D-Glyceraldehyde 3-phosphate <=> D-Erythrose 4-phosphate + D-Fructose 6-phosphate. Reaction R08575. No gene is listed for this step.
8. D-Erythrose 4-phosphate + D-Xylulose 5-phosphate <=> D-Fructose 6-phosphate + D-Glyceraldehyde 3-phosphate. Reaction R01067 (tkt), as in step 7 of module M00165.
9. D-Fructose 6-phosphate <=> alpha-D-Glucose 6-phosphate. Reaction R13199 (pgi), as in step 2 of module M00001.
10. alpha-D-Glucose 6-phosphate <=> beta-D-Glucose 6-phosphate (R02739, EC 5.3.1.9). Catalysed by glucose-6-phosphate isomerase: pgi.

Formaldehyde assimilation, serine pathway (module M00346, partly present):
1. Glycine => L-Serine. 5,10-Methylenetetrahydrofolate + Glycine + H2O <=> Tetrahydrofolate + L-Serine (R00945, EC 2.1.2.1). Catalysed by glycine hydroxymethyltransferase: HUE57_14960.
2. L-Serine => Hydroxypyruvate. L-Serine + Glyoxylate <=> Hydroxypyruvate + Glycine (R00588, EC 2.6.1.45). Catalysed by alanine-glyoxylate transaminase / serine-glyoxylate transaminase / serine-pyruvate transaminase: HUE57_02855.
3. Hydroxypyruvate => D-Glycerate. D-Glycerate + NAD+ <=> Hydroxypyruvate + NADH + H+ (R01388, EC 1.1.1.29). Catalysed by glycerate dehydrogenase: HUE57_16765.
4. D-Glycerate => 2-Phospho-D-glycerate. Reaction R08572. No gene is listed for this step.
5. 2-Phospho-D-glycerate <=> Phosphoenolpyruvate. Reaction R00658 (eno), as in step 9 of module M00001.
6. Phosphoenolpyruvate => Oxaloacetate. Reaction R00345 (ppc), as in step 3 of module M00173.
7. Oxaloacetate <=> (S)-Malate. Reaction R00342 (HUE57_12040, HUE57_12045), as in step 10 of module M00009.
8. (S)-Malate => L-Malyl-CoA. Reaction R01256. No gene is listed for this step.
9. L-Malyl-CoA <=> Glyoxylate. Reaction R00473. No gene is listed for this step.
10. Glyoxylate => Glycine. Reaction R00588 (HUE57_02855), as in step 2 of module M00346.

Further reactions:
* Acetyl-CoA => Malonyl-CoA. ATP + Acetyl-CoA + HCO3- <=> ADP + Orthophosphate + Malonyl-CoA (R00742, EC 6.4.1.2). Catalysed by acetyl-CoA carboxylase, biotin carboxylase subunit: accC (HUE57_18085); acetyl-CoA carboxylase carboxyl transferase subunit alpha: accA (HUE57_12900); acetyl-CoA carboxylase carboxyl transferase subunit beta: HUE57_08580; acetyl-CoA carboxylase biotin carboxyl carrier protein: HUE57_18080.
* D-Ribulose 1,5-bisphosphate => 2-Phosphoglycolate + 3-Phospho-D-glycerate. D-Ribulose 1,5-bisphosphate + Oxygen <=> 3-Phospho-D-glycerate + 2-Phosphoglycolate (R03140, EC 4.1.1.39). Catalysed by ribulose-bisphosphate carboxylase large chain: HUE57_00090, HUE57_04330; ribulose-bisphosphate carboxylase small chain: HUE57_04335.
* Glyoxylate + L-Glutamate => 2-Oxoglutarate + Glycine. Glycine + 2-Oxoglutarate <=> Glyoxylate + L-Glutamate (R00372, EC 2.6.1.44). Catalysed by alanine-glyoxylate transaminase / serine-glyoxylate transaminase / serine-pyruvate transaminase: HUE57_02855.
* Glyoxylate => Glycine. L-Alanine + Glyoxylate <=> Pyruvate + Glycine (R00369, EC 2.6.1.44). Catalysed by alanine-glyoxylate transaminase / serine-glyoxylate transaminase / serine-pyruvate transaminase: HUE57_02855.
* Coenzyme M 7-mercaptoheptanoylthreonine-phosphate heterodisulfide => Coenzyme B + Coenzyme M. Coenzyme B + Coenzyme M + 2 Oxidized ferredoxin <=> Coenzyme M 7-mercaptoheptanoylthreonine-phosphate heterodisulfide + 2 Reduced ferredoxin + 2 H+ (R11931, EC 1.8.7.3). Catalysed by heterodisulfide reductase subunit C2: HUE57_00440.
* Coenzyme M 7-mercaptoheptanoylthreonine-phosphate heterodisulfide => Coenzyme B + Coenzyme M. Coenzyme B + Coenzyme M + 2 Coenzyme F420 + 2 Reduced ferredoxin + 2 H+ <=> Coenzyme M 7-mercaptoheptanoylthreonine-phosphate heterodisulfide + 2 Reduced coenzyme F420 + 2 Oxidized ferredoxin (R11928, EC 1.8.98.4). Catalysed by heterodisulfide reductase subunit C2: HUE57_00440.
* Coenzyme M 7-mercaptoheptanoylthreonine-phosphate heterodisulfide => Coenzyme B + Coenzyme M. Coenzyme B + Coenzyme M + 2 Reduced ferredoxin + 2 H+ <=> Coenzyme M 7-mercaptoheptanoylthreonine-phosphate heterodisulfide + 2 Oxidized ferredoxin + 2 Hydrogen (R11943, EC 1.8.98.5). Catalysed by heterodisulfide reductase subunit C2: HUE57_00440.
* Coenzyme M 7-mercaptoheptanoylthreonine-phosphate heterodisulfide => Coenzyme B + Coenzyme M. Coenzyme B + Coenzyme M + 2 Reduced ferredoxin + 2 CO2 + 2 H+ <=> Coenzyme M 7-mercaptoheptanoylthreonine-phosphate heterodisulfide + 2 Oxidized ferredoxin + 2 Formate (R11944, EC 1.8.98.6). Catalysed by heterodisulfide reductase subunit C2: HUE57_00440.
* Acetate => Acetyl-CoA. ATP + Acetate + CoA <=> AMP + Diphosphate + Acetyl-CoA (R00235, EC 6.2.1.1). Catalysed by acetyl-CoA synthetase: acs (HUE57_09660).
* 10-Formyltetrahydrofolate => 5,10-Methenyltetrahydrofolate. 5,10-Methenyltetrahydrofolate + H2O <=> 10-Formyltetrahydrofolate + H+ (R01655, EC 3.5.4.9). Catalysed by methylenetetrahydrofolate dehydrogenase (NADP+) / methenyltetrahydrofolate cyclohydrolase: folD (HUE57_08630).
* 5,10-Methenyltetrahydrofolate => 5,10-Methylenetetrahydrofolate. 5,10-Methylenetetrahydrofolate + NADP+ <=> 5,10-Methenyltetrahydrofolate + NADPH (R01220, EC 1.5.1.5). Catalysed by methylenetetrahydrofolate dehydrogenase (NADP+) / methenyltetrahydrofolate cyclohydrolase: folD.
* 5,10-Methylenetetrahydrofolate => 5-Methyltetrahydrofolate. 5-Methyltetrahydrofolate + NAD+ <=> 5,10-Methylenetetrahydrofolate + NADH + H+ (R07168, EC 1.5.1.54). Catalysed by methylenetetrahydrofolate reductase (NADH): metF (HUE57_00195).
* (S)-Malate <=> Pyruvate + CO2. (S)-Malate + NADP+ <=> Pyruvate + CO2 + NADPH + H+ (R00216, EC 1.1.1.40). Catalysed by malate dehydrogenase (oxaloacetate-decarboxylating)(NADP+): HUE57_04845.
* L-Serine => O-Acetyl-L-serine. L-Serine + Acetyl-CoA <=> O-Acetyl-L-serine + CoA (R00586, EC 2.3.1.30). Catalysed by serine O-acetyltransferase: cysE (HUE57_13865).
* D-Ribose 5-phosphate <=> 5-Phospho-alpha-D-ribose 1-diphosphate. ATP + D-Ribose 5-phosphate <=> AMP + 5-Phospho-alpha-D-ribose 1-diphosphate (R01049, EC 2.7.6.1). Catalysed by ribose-phosphate pyrophosphokinase: HUE57_06655.
* 2-Oxoglutarate <=> L-Glutamate. L-Glutamate + NADP+ + H2O <=> 2-Oxoglutarate + Ammonia + NADPH + H+ (R00248, EC 1.4.1.3). Catalysed by glutamate dehydrogenase (NAD(P)+): HUE57_18195.
* (Z)-But-2-ene-1,2,3-tricarboxylate <=> (2S,3R)-3-Hydroxybutane-1,2,3-tricarboxylate. (2S,3R)-3-Hydroxybutane-1,2,3-tricarboxylate <=> (Z)-But-2-ene-1,2,3-tricarboxylate + H2O (R04425, EC 4.2.1.99). Catalysed by aconitate hydratase 2 / 2-methylisocitrate dehydratase: acnB.
* 2-Oxoglutarate => Succinyl-CoA. 2-Oxoglutarate + CoA + NAD+ <=> Succinyl-CoA + CO2 + NADH + H+ (R08549, EC 1.2.1.105). Catalysed by 2-oxoglutarate dehydrogenase E1 component: HUE57_08135; dihydrolipoyl dehydrogenase: lpdA, HUE57_15950; 2-oxoglutarate dehydrogenase E2 component (dihydrolipoamide succinyltransferase): odhB.
* alpha-D-Glucose 6-phosphate <=> beta-D-Fructose 6-phosphate (R02740, EC 5.3.1.9). Catalysed by glucose-6-phosphate isomerase: pgi.
* L-Serine => Ammonia + Pyruvate. L-Serine <=> Pyruvate + Ammonia (R00220, EC 4.3.1.17, 4.3.1.19). Catalysed by L-serine dehydratase: HUE57_05780; threonine dehydratase: ilvA (HUE57_05980).

Modules complete in this genome:
* Serine biosynthesis, glycerate-3P => serine (M00020)
* Citrate cycle, first carbon oxidation, oxaloacetate => 2-oxoglutarate (M00010)
* Citrate cycle, second carbon oxidation, 2-oxoglutarate => oxaloacetate (M00011)
* Glycolysis, core module involving three-carbon compounds (M00002)
* PRPP biosynthesis, ribose-5P => PRPP (M00005)
* Glycolysis (Embden-Meyerhof pathway), glucose => pyruvate (M00001)
* Citrate cycle (TCA cycle, Krebs cycle) (M00009)
* Glycine cleavage system (M00621)
* CAM (Crassulacean acid metabolism), dark (M00168)
* Pyruvate oxidation, pyruvate => acetyl-CoA (M00307)
